De Novo Triacylglycerol Biosynthesis TG(14:1(9Z)/16:0/22:5(7Z,10Z,13Z,16Z,19Z)) (SMP0088427, PW089446)

Organism: Rattus norvegicus
Category: Metabolic

Reactions and transport
1. NADH + Dihydroxyacetone phosphate + Hydrogen Ion => NAD + Glycerol 3-phosphate; enzyme: Glycerol-3-phosphate dehydrogenase [NAD(+)], cytoplasmic (Gpd1l)
2. Myristoleoyl-CoA + Glycerol 3-phosphate => Coenzyme A + LPA(14:1(9Z)/0:0); enzyme: Glycerol-3-phosphate acyltransferase 2, mitochondrial (Gpat2)
3. Transport: LPA(14:1(9Z)/0:0) [Mitochondrial Outer Membrane] => LPA(14:1(9Z)/0:0) [Endoplasmic Reticulum Membrane]
4. Palmityl-CoA + LPA(14:1(9Z)/0:0) => Coenzyme A + PA(14:1(9Z)/16:0); enzyme: 1-acylglycerol-3-phosphate O-acyltransferase 1
5. Water + PA(14:1(9Z)/16:0) => Phosphate + DG(14:1(9Z)/16:0/0:0); enzyme: Lipin 2
6. Clupanodonoyl-CoA + DG(14:1(9Z)/16:0/0:0) => Coenzyme A + TG(14:1(9Z)/16:0/22:5(7Z,10Z,13Z,16Z,19Z)); enzyme: Diacylglycerol O-acyltransferase (Dgat1)

Linked pathways
Glycolysis via Dihydroxyacetone phosphate

Proteins
Glycerol-3-phosphate dehydrogenase [NAD(+)] (Gpd1l, D3ZAP9); Glycerol-3-phosphate acyltransferase 2, mitochondrial (Gpat2, D3ZI76); 1-acylglycerol-3-phosphate O-acyltransferase 1; Lipin 2; Diacylglycerol O-acyltransferase 1 (Dgat1, Q9ERM3)

Metabolites
Clupanodonoyl-CoA; Coenzyme A; DG(14:1(9Z)/16:0/0:0); Dihydroxyacetone phosphate; Glycerol 3-phosphate; Hydrogen Ion; LPA(14:1(9Z)/0:0); Myristoleoyl-CoA; NAD; NADH; PA(14:1(9Z)/16:0); Palmityl-CoA; Phosphate; TG(14:1(9Z)/16:0/22:5(7Z,10Z,13Z,16Z,19Z)); Water

Description
A triglyceride (TG, triacylglycerol, TAG, or triacylglyceride) is an ester derived from glycerol and three fatty acids. Triglycerides are the main constituents of body fat in humans and other animals, as well as vegetable fat. They are also present in the blood to enable the bidirectional transference of adipose fat and blood glucose from the liver, and are a major component of human skin oils (Wikipedia). De novo biosynthesis of triglycerides is also known as the phosphatidic acid pathway, and it is mainly associated with the liver and adipose tissue. All membrane-localized enzymes are coloured dark green in the image. First, dihydroxyacetone phosphate (or glycerone phosphate) from glycolysis is used by the cytosolic enzyme glycerol-3-phosphate dehydrogenase [NAD(+)] to synthesize sn-glycerol 3-phosphate. Second, the mitochondrial outer membrane enzyme glycerol-3-phosphate acyltransferase esterifies an acyl-group to the sn-1 position of sn-glycerol 3-phosphate to form 1-acyl-sn-glycerol 3-phosphate (lysophosphatidic acid or LPA). The next three steps are localized to the endoplasmic reticulum membrane. The enzyme 1-acyl-sn-glycerol-3-phosphate acyltransferase converts LPA into phosphatidic acid (1,2-diacyl-sn-glycerol 3-phosphate) by esterifying an acyl-group to the sn-2 position of the glycerol backbone. Next, magnesium-dependent phosphatidate phosphatase catalyzes the conversion of phosphatidic acid into diacylglycerol. Last, the enzyme diacylglycerol O-acyltransferase synthesizes triacylglycerol from diacylglycerol and a fatty acyl-CoA.